626522.3 (emmamglass/bacterialvaginosis_interactions): Nicotinate and nicotinamide metabolism
Organism: Alloprevotella tannerae ATCC 51259
14 reactions and 14 genes.
The model file names no subsystems; reactions are grouped by the subsystem or pathway that their identifiers have in BiGG, VMH, KEGG or MetaCyc, so a group may be only a fragment of its pathway.
Identifiers like bfr:BF3968 are KEGG genes, often of other species, which seem to stand in for this genome's matching genes.

reaction | equation | compartment | EC | gene rule | PMID
rxn38696_c: Rxnbwi-19.X | ATP + NAD <-> NADP + ADP + H+ | cytosol | 2.7.1.23 | bfr:BF3968 | -
rxn38181_c: NAD diphosphatase | H2O + NAD -> Nicotinamide ribonucleotide + AMP + 2 H+ | cytosol | 3.6.1.22, 3.6.1.9 | pbt:ING2E5B_0323 or alq:C7Y71_003445 | -
rxn30860_c: Nicotinamide ribonucleotide phosphohydrolase | H2O + Nicotinamide ribonucleotide <-> Phosphate + N-Ribosylnicotinamide | cytosol | 3.1.3.5 | pdi:BDI_1439 or alq:C7Y71_005265 | -
rxn01646_c: N-Ribosylnicotinamide:orthophosphate ribosyltransferase | N-Ribosylnicotinamide + Phosphate <-> Nicotinamide + H+ + Ribose 1-phosphate | cytosol | 2.4.2.1 | alq:C7Y71_005190 | -
rxn01647_c: Nicotinate D-ribonucleoside:orthophosphate ribosyltransferase | Nicotinate D-ribonucleoside + Phosphate <-> Niacin + H+ + Ribose 1-phosphate | cytosol | 2.4.2.1 | alq:C7Y71_005190 | -
rxn35311_c: Atp:Nicotinamide-Nucleotide Adenylyltransferase, Nucleus | ATP + Nicotinamide ribonucleotide <-> NAD + PPi | cytosol | 2.7.7.1, 2.7.7.18 | pfus:ADJ77_05160 or vbc:C5Q97_19795 | -
rxn01669_c: Nicotinamide-D-ribonucleotide amidohydrolase | H2O + Nicotinamide ribonucleotide <-> NH3 + Nicotinate ribonucleotide | cytosol | 3.5.1.42 | pru:PRU_0747 | -
rxn02154_c: Deamino-NAD+ nucleotidohydrolase | Deamido-NAD + H2O <-> Nicotinate ribonucleotide + AMP + 2 H+ | cytosol | 3.6.1.22, 3.6.1.9 | pbt:ING2E5B_0323 or alq:C7Y71_003445 | -
rxn02400_c: Nicotinate D-ribonucleotide phosphohydrolase | H2O + Nicotinate ribonucleotide -> Phosphate + Nicotinate D-ribonucleoside | cytosol | 3.1.3.5 | pdi:BDI_1439 or alq:C7Y71_005265 | -
rxn35310_c: Atp:Nicotinamide-Nucleotide Adenylyltransferase, Nucleus | ATP + Nicotinate ribonucleotide -> PPi + Deamido-NAD | cytosol | 2.7.7.1, 2.7.7.18 | pfus:ADJ77_05160 or vbc:C5Q97_19795 | -
rxn33083_c: Nad(+) Synthase (Glutamine-Hydrolysing) | H2O + ATP + L-Glutamine + Deamido-NAD -> NAD + PPi + AMP + L-Glutamate + 2 H+ | cytosol | 6.3.5.1 | alq:C7Y71_011015 | -
rxn16314_c: 6-hydroxy-3-succinoylpyridine hydrolase | 4-(6-Hydroxypyridin-3-yl)-4-oxobutanoate + H2O <-> 4-Oxobutanoate + 2,5-Dihydroxypyridine | cytosol | 3.7.1.- | ppud:DW66_0394 | -
rxn20003_c: L-Aspartate Oxidase | O2 + L-Aspartate -> Iminoaspartate + H2O2 | cytosol | 1.4.3.16 | alq:C7Y71_006565 | -
rxn20661_c: Quinolinate Synthase | Glycerone-phosphate + Iminoaspartate -> Quinolinate + 2 H2O + Phosphate + H+ | cytosol | 2.5.1.72 | saga:M5M_19155 or alq:C7Y71_007280 | -

Genes: bfr:BF3968, pbt:ING2E5B_0323, alq:C7Y71_003445, alq:C7Y71_005190, alq:C7Y71_011015, pdi:BDI_1439, alq:C7Y71_005265, pfus:ADJ77_05160, vbc:C5Q97_19795, ppud:DW66_0394, alq:C7Y71_006565, pru:PRU_0747, saga:M5M_19155, alq:C7Y71_007280